# Limonene and pinene degradation - Burkholderia sp. JP2-270
KEGG pathway burk00903
Organism: Burkholderia sp. JP2-270 (Prokaryotes > Bacteria > Betaproteobacteria > Burkholderia)
Derived from the reference map by orthology, which does not show that the pathway is active here.
Class: Metabolism > Metabolism of terpenoids and polyketides

## Reactions
(3S,6R)-6-Isopropenyl-3-methyl-2-oxo-oxepanone => (5R)-6-Hydroxy-5-isopropenyl-2-methylhexanoate. (3S,6R)-6-Isopropenyl-3-methyl-2-oxo-oxepanone + H2O <=> (5R)-6-Hydroxy-5-isopropenyl-2-methylhexanoate (R06391, EC 3.1.1.83). Catalysed by epsilon-lactone hydrolase: DM992_06215.
(4R,7R)-4-Isopropenyl-7-methyl-2-oxo-oxepanone => (3R)-6-Hydroxy-3-isopropenyl-heptanoate. (4R,7R)-4-Isopropenyl-7-methyl-2-oxo-oxepanone + H2O <=> (3R)-6-Hydroxy-3-isopropenyl-heptanoate (R06390, EC 3.1.1.83). Catalysed by epsilon-lactone hydrolase: DM992_06215.
Perillyl aldehyde => Perillic acid. Perillyl aldehyde + H2O + NAD+ <=> Perillic acid + NADH + H+ (R06366, EC 1.2.1.3). Catalysed by aldehyde dehydrogenase (NAD+): DM992_08030, DM992_11930, DM992_33150, DM992_34100, DM992_34820.
(3S,6S)-6-Isopropenyl-3-methyl-2-oxo-oxepanone => (5S)-6-Hydroxy-5-isopropenyl-2-methylhexanoate. (3S,6S)-6-Isopropenyl-3-methyl-2-oxo-oxepanone + H2O <=> (5S)-6-Hydroxy-5-isopropenyl-2-methylhexanoate (R06393, EC 3.1.1.83). Catalysed by epsilon-lactone hydrolase: DM992_06215.
(4S,7R)-4-Isopropenyl-7-methyl-2-oxo-oxepanone => (3S)-6-Hydroxy-3-isopropenyl-heptanoate. (4S,7R)-4-Isopropenyl-7-methyl-2-oxo-oxepanone + H2O <=> (3S)-6-Hydroxy-3-isopropenyl-heptanoate (R06392, EC 3.1.1.83). Catalysed by epsilon-lactone hydrolase: DM992_06215.
